Valine, leucine and isoleucine degradation in Thermacetogenium phaeum (strain ATCC BAA-254 / DSM 12270 / PB)
Subsystem of Path2Models BMID000000142621, a genome-scale metabolic model of Thermacetogenium phaeum (strain ATCC BAA-254 / DSM 12270 / PB). It holds 11 reactions and 15 genes.
The model assigns no subsystems; reactions are grouped by the KEGG pathway of their KEGG reaction, so a group may be only a fragment of its pathway. Arrows are two-way because the pipeline did not curate directions.

1. L-Isoleucine:oxygen oxidoreductase (deaminating) (MNXR5949_i), EC 1.4.3.2
   H2O + L-isoleucine zwitterion + dioxygen <-> NH4(+) + hydrogen peroxide + (S)-3-methyl-2-oxovalerate  (intracellular)
   Genes: Tph_c19890 or Tph_c20540
   KEGG R02197

2. L-Isoleucine:2-oxoglutarate aminotransferase (MNXR31743_i), EC 2.6.1.42, 2.6.1.67
   2-oxoglutarate + L-isoleucine zwitterion <-> (S)-3-methyl-2-oxovalerate + L-glutamate  (intracellular)
   Genes: Tph_c19890 or Tph_c20540 or Tph_c04750
   KEGG R02199

3. R07603 (MNXR60447_i), EC 1.2.4.4
   2 H(+) + (S)-3-methyl-2-oxovalerate + Thiamine diphosphate <-> CO(2) + 2-Methyl-1-hydroxybutyl-TPP  (intracellular)
   Genes: Tph_c17180
   KEGG R07603

4. R07604 (MNXR60448_i), EC 1.2.4.4
   H(+) + [Dihydrolipoyllysine-residue (2-methylpropanoyl)transferase] S-(2-methylbutanoyl)dihydrolipoyllysine + Thiamine diphosphate <-> 2-Methyl-1-hydroxybutyl-TPP + Enzyme N6-(lipoyl)lysine  (intracellular)
   Genes: Tph_c17180
   KEGG R07604

5. enzyme N6-(dihydrolipoyl)lysine:NAD+ oxidoreductase (MNXR60456_i), EC 1.8.1.4
   H(+) + NADH(2-) + Enzyme N6-(lipoyl)lysine <-> dihydrolipoylprotein + NAD(+)  (intracellular)
   Genes: Tph_c17180 or Tph_c17670 or Tph_c23850 or Tph_c23860 or Tph_c23870 or Tph_c28870 or Tph_c28880 or Tph_c28890 or Tph_c28900 or Tph_c19620 or Tph_c19640 or Tph_c19650
   KEGG R07618

6. (S)-2-methylbutanoyl-CoA:enzyme N6-(dihydrolipoyl)lysine S-(2-methylbutanoyl)transferase (MNXR59455_i), EC 2.3.1.168
   dihydrolipoylprotein + 2-methylbutanoyl-CoA <-> CoA + [Dihydrolipoyllysine-residue (2-methylpropanoyl)transferase] S-(2-methylbutanoyl)dihydrolipoyllysine  (intracellular)
   Genes: Tph_c17180
   KEGG R03174

7. (3R)-beta-leucine:NAD+ oxidoreductase(deaminating) (MNXR15507_i), EC 1.4.1.9
   H2O + (3R)-beta-leucine zwitterion + NAD(+) <-> H(+) + NADH(2-) + NH4(+) + 3-oxo-4-methylpentanoate  (intracellular)
   Genes: Tph_c04750
   KEGG R03960

8. L-leucine:NAD+ oxidoreductase (deaminating) (MNXR5732_i), EC 1.4.1.9
   H(+) + NADH(2-) + NH4(+) + 4-methyl-2-oxopentanoate <-> L-leucine zwitterion + H2O + NAD(+)  (intracellular)
   Genes: Tph_c04750 or Tph_c19890 or Tph_c20540
   KEGG R01088

9. L-Leucine:2-oxoglutarate aminotransferase (MNXR31792_i), EC 2.6.1.42, 2.6.1.6, 2.6.1.67
   4-methyl-2-oxopentanoate + L-glutamate <-> L-leucine zwitterion + 2-oxoglutarate  (intracellular)
   Genes: Tph_c19890 or Tph_c20540 or Tph_c04750
   KEGG R01090

10. L-Valine:2-oxoglutarate aminotransferase (MNXR32586_i), EC 2.6.1.42, 2.6.1.6
   3-methyl-2-oxobutanoate + L-glutamate <-> L-valine zwitterion + 2-oxoglutarate  (intracellular)
   Genes: Tph_c19890 or Tph_c20540 or Tph_c04750
   KEGG R01214

11. L-Valine:NAD+ oxidoreductase(deaminating) (MNXR14818_i), EC 1.4.1.23, 1.4.1.9
   H(+) + NADH(2-) + NH4(+) + 3-methyl-2-oxobutanoate <-> L-valine zwitterion + H2O + NAD(+)  (intracellular)
   Genes: Tph_c04750 or Tph_c19890 or Tph_c20540
   KEGG R01434

Genes: Tph_c17180, Tph_c17670, Tph_c23850, Tph_c23860, Tph_c23870, Tph_c28870, Tph_c28880, Tph_c28890, Tph_c28900, Tph_c19620, Tph_c19640, Tph_c19650, Tph_c04750, Tph_c19890, Tph_c20540